Cardiolipin Biosynthesis CL(16:0/18:0/20:0/20:4(8Z,11Z,14Z,17Z)) (SMP0083614, PW084632)

Organism: Caenorhabditis elegans
Category: Metabolite Pathway / Metabolic

Description:
Cardiolipin (CL) is an important component of the inner mitochondrial membrane where it constitutes about 20% of the total lipid composition. It is essential for the optimal function of numerous enzymes that are involved in mitochondrial energy metabolism (Wikipedia). Cardiolipin biosynthesis occurs mainly in the mitochondria, but there also exists an alternative synthesis route for CDP-diacylglycerol that takes place in the endoplasmic reticulum. This second route may supplement this pathway. All membrane-localized enzymes are coloured dark green in the image. First, dihydroxyacetone phosphate (or glycerone phosphate) from glycolysis is used by the cytosolic enzyme glycerol-3-phosphate dehydrogenase [NAD(+)] to synthesize sn-glycerol 3-phosphate. Second, the mitochondrial outer membrane enzyme glycerol-3-phosphate acyltransferase esterifies an acyl-group to the sn-1 position of sn-glycerol 3-phosphate to form 1-acyl-sn-glycerol 3-phosphate (lysophosphatidic acid or LPA). Third, the enzyme 1-acyl-sn-glycerol-3-phosphate acyltransferase converts LPA into phosphatidic acid (PA or 1,2-diacyl-sn-glycerol 3-phosphate) by esterifying an acyl-group to the sn-2 position of the glycerol backbone. PA is then transferred to the inner mitochondrial membrane to continue cardiolipin synthesis. Fourth, magnesium-dependent phosphatidate cytidylyltransferase catalyzes the conversion of PA into CDP-diacylglycerol. Fifth, CDP-diacylglycerol--glycerol-3-phosphate 3-phosphatidyltransferase synthesizes phosphatidylglycerophosphate (PGP). Sixth, phosphatidylglycerophosphatase and protein-tyrosine phosphatase dephosphorylates PGP to form phosphatidylglycerol (PG). Last, cardiolipin synthase catalyzes the synthesis of cardiolipin by transferring a phosphatidyl group from a second CDP-diacylglycerol to PG.

Proteins:
Probable glycerol-3-phosphate dehydrogenase 2 (gpdh-2, P34517); Probable cardiolipin synthase (CMP-forming) (crls-1, O01916); Uncharacterized protein (F13D11.3, Q19388); CDP-diacylglycerol--glycerol-3-phosphate 3-phosphatidyltransferase (pgs-1, Q9BL79); Phosphatidate cytidylyltransferase (cdgs-1, P53439); Putative 1-acyl-sn-glycerol-3-phosphate acyltransferase acl-1 (acl-1, Q93841); Probable glycerol-3-phosphate acyltransferase, mitochondrial (acl-6, Q22949)

Metabolites:
CDP-DG(16:0/18:0); CDP-DG(20:0/20:4(8Z,11Z,14Z,17Z)); CL(16:0/18:0/20:0/20:4(8Z,11Z,14Z,17Z)); Coenzyme A; Cytidine monophosphate; Cytidine triphosphate; Dihydroxyacetone phosphate; Glycerol 3-phosphate; Hydrogen Ion; LPA(16:0/0:0); NAD; NADH; PA(16:0/18:0); PG(16:0/18:0); PGP(16:0/18:0); Palmityl-CoA; Phosphate; Pyrophosphate; Stearoyl-CoA; Water

Reactions:
1. NADH + Dihydroxyacetone phosphate + Hydrogen Ion => NAD + Glycerol 3-phosphate; catalyst: Glycerol-3-phosphate dehydrogenase [NAD(+)], cytoplasmic (gpdh-2)
2. Palmityl-CoA + Glycerol 3-phosphate => Coenzyme A + LPA(16:0/0:0); catalyst: Probable glycerol-3-phosphate acyltransferase, mitochondrial (acl-6)
3. Stearoyl-CoA + LPA(16:0/0:0) => Coenzyme A + PA(16:0/18:0); catalyst: Putative 1-acyl-sn-glycerol-3-phosphate acyltransferase acl-1 (acl-1)
4. Transport: PA(16:0/18:0) [Mitochondrial Outer Membrane] => PA(16:0/18:0) [Mitochondrial Inner Membrane]
5. Cytidine triphosphate + PA(16:0/18:0) => CDP-DG(16:0/18:0) + Pyrophosphate; catalyst: Phosphatidate cytidylyltransferase (cdgs-1); EC 2.7.7.41
6. CDP-DG(16:0/18:0) + Glycerol 3-phosphate => Cytidine monophosphate + PGP(16:0/18:0); catalyst: CDP-diacylglycerol--glycerol-3-phosphate 3-phosphatidyltransferase (pgs-1); EC 2.7.8.5
7. Water + PGP(16:0/18:0) => PG(16:0/18:0) + Phosphate; catalyst: Uncharacterized protein (F13D11.3)
8. PG(16:0/18:0) + CDP-DG(20:0/20:4(8Z,11Z,14Z,17Z)) => Cytidine monophosphate + CL(16:0/18:0/20:0/20:4(8Z,11Z,14Z,17Z)); catalyst: Probable cardiolipin synthase (CMP-forming) (crls-1)

Linked pathways:
Glycolysis via Dihydroxyacetone phosphate

References:
PMID 22409430, PMID 28978773, PMID 26121959, PMID 7906398, PMID 9851916, PMID 24449268